crotonyl-CoA/ethylmalonyl-CoA/hydroxybutyryl-CoA cycle (engineered) in an organism or community that the file does not name
Subsystem of PJ (cumbof/muODE), a genome-scale metabolic model of an organism or community that the file does not name. It holds 7 reactions and 3 genes.

1. (R)-Methylmalonyl-CoA CoA-carbonylmutase, EC 5.4.99.2
   L-methylmalonyl-CoA <=> Succinyl-CoA  (cytosol)
   Genes: CP102285_1_2412 and CP102285_1_2413

2. Methylmalonyl-CoA epimerase, EC 5.1.99.1
   L-methylmalonyl-CoA <=> D-methylmalonyl-CoA  (cytosol)

3. acyl-CoA oxidase (octadecanoyl-CoA), peroxisomal, EC 1.3.3.6
   H+ + O2 + strcoa => H2O2 + (2E)-Octadecenoyl-CoA  (cytosol)
   Genes: CP102285_1_2744

4. acyl-CoA oxidase (hexadecanoyl-CoA), peroxisomal, EC 1.3.3.6
   O2 + Palmitoyl-CoA => H2O2 + (2E)-Hexadecenoyl-CoA  (cytosol)
   Genes: CP102285_1_2744

5. acyl-CoA oxidase, EC 1.3.3.6
   O2 + Myristoyl-CoA => H2O2 + (2E)-Tetradecenoyl-CoA  (cytosol)
   Genes: CP102285_1_2744

6. acyl-CoA oxidase (dodecanoyl-CoA), peroxisomal, EC 1.3.3.6
   O2 + Lauroyl-CoA => H2O2 + (2E)-Dodecenoyl-CoA  (cytosol)
   Genes: CP102285_1_2744

7. acyl-CoA oxidase (decanoyl-CoA), peroxisomal, EC 1.3.3.6
   O2 + Decanoyl-CoA => H2O2 + (2E)-Decenoyl-CoA  (cytosol)
   Genes: CP102285_1_2744